Lactobacillus parabuchneri strain FAM23280 (Tjmoutinho/Lactobacillus): Propanoate metabolism
Organism: Lentilactobacillus parabuchneri
7 reactions and 10 genes.
The model file names no subsystems; reactions are grouped by the subsystem or pathway that their identifiers have in BiGG, VMH, KEGG or MetaCyc, so a group may be only a fragment of its pathway.

- Pyruvate + D-methylmalonyl-CoA ⇌ Oxaloacetate + Propionyl-CoA in the cytosol. (S)-2-Methyl-3-oxopropanoyl-CoA:pyruvate carboxyltransferase (EC 2.1.3.1), encoded by 152331__SBML_DOT SBML_DOT__peg_._670.
- Pyruvate + Malonyl-CoA ⇌ Acetyl-CoA + Oxaloacetate in the cytosol. Malonyl-CoA:pyruvate carboxytransferase (EC 2.1.3.1), encoded by 152331__SBML_DOT SBML_DOT__peg_._670.
- Phosphate + Propionyl-CoA ⇌ CoA + Propionyl phosphate in the cytosol. propanoyl-CoA:phosphate propanoyltransferase (EC 2.3.1.-, 2.3.1.222, 2.3.1.8), encoded by 152331__SBML_DOT SBML_DOT__peg_._1959.
- ATP + Propionate ⇌ ADP + Propionyl phosphate in the cytosol. ATP:propanoate phosphotransferase (EC 2.7.2.1, 2.7.2.15), encoded by 152331__SBML_DOT SBML_DOT__peg_._1234 or 152331__SBML_DOT SBML_DOT__peg_._2312.
- NADP + CoA + 3-Oxopropanoate ⇌ NADPH + H+ + Malonyl-CoA in the cytosol. 3-oxopropanoate:NADP+ oxidoreductase (CoA-malonylating) (EC 1.2.1.-, 1.2.1.18, 1.2.1.75), encoded by 152331__SBML_DOT SBML_DOT__peg_._1359.
- NADH + H+ + Propanal ⇌ NAD + Optal in the cytosol. Propane-1,3-diol:NAD+ 1-oxidoreductase (EC 1.1.1.1, 1.1.1.202), encoded by 152331__SBML_DOT SBML_DOT__peg_._280.
- NAD + 2-Hydroxybutyrate ⇌ NADH + H+ + 2-Oxobutyrate in the cytosol. 2-Hydroxybutyrate:NAD+ oxidoreductase (EC 1.1.1.27), encoded by 152331__SBML_DOT SBML_DOT__peg_._1767 or 152331__SBML_DOT SBML_DOT__peg_._658 or 152331__SBML_DOT SBML_DOT__peg_._661.

Genes: 152331__SBML_DOT, SBML_DOT__peg_._670, SBML_DOT__peg_._1359, SBML_DOT__peg_._1959, SBML_DOT__peg_._1234, SBML_DOT__peg_._2312, SBML_DOT__peg_._280, SBML_DOT__peg_._1767, SBML_DOT__peg_._658, SBML_DOT__peg_._661